Path2Models BMID000000140765: Tryptophan metabolism
Organism: Agrobacterium tumefaciens (strain C58 / ATCC 33970)
11 reactions and 20 genes.
The model assigns no subsystems; reactions are grouped by the KEGG pathway of their KEGG reaction, so a group may be only a fragment of its pathway. Arrows are two-way because the pipeline did not curate directions.

- H2O + crotonoyl-CoA(4-) <-> (S)-3-hydroxybutanoyl-CoA(4-) in the intracellular. (S)-3-Hydroxybutanoyl-CoA hydro-lyase (EC 4.2.1.-, 4.2.1.116, 4.2.1.17, 4.2.1.55), encoded by ATU_RS01545 or ATU_RS02475 or ATU_RS16230.
- H(+) + NADH(2-) + acetoacetyl-CoA(4-) <-> (S)-3-hydroxybutanoyl-CoA(4-) + NAD(+) in the intracellular. (S)-3-Hydroxybutanoyl-CoA:NAD+ oxidoreductase (EC 1.1.1.157, 1.1.1.211, 1.1.1.35), encoded by ATU_RS02475 or ATU_RS16690.
- CoA + 2-oxoadipate(2-) + NAD(+) <-> NADH(2-) + CO(2) + glutaryl-CoA(5-) in the intracellular. 2-oxoadipate dehydrogenase complex (EC 1.2.1.52, 1.2.4.2, 1.8.1.4, 2.3.1.61), encoded by ATU_RS12830.
- CO(2) + crotonoyl-CoA(4-) + a reduced electron-transfer flavoprotein <-> Electron-transferring flavoprotein + glutaryl-CoA(5-) in the intracellular. Glutaryl-CoA:(acceptor) 2,3-oxidoreductase (decarboxylating) (EC 1.3.8.6, 1.3.99.7), encoded by ATU_RS20710.
- dioxygen + L-tryptophan zwitterion <-> CO(2) + H2O + indole-3-acetamide in the intracellular. L-tryptophan:oxygen 2-oxidoreductase (decarboxylating) (EC 1.13.12.3), encoded by ATU_RS23055.
- H2O + indole-3-acetaldehyde + NAD(+) <-> 2 H(+) + NADH(2-) + indole-3-acetate in the intracellular. Indole-3-acetaldehyde:NAD+ oxidoreductase (EC 1.2.1.3), encoded by ATU_RS15740 or ATU_RS18410 or amaB or ATU_RS19830 or ATU_RS22775 or ATU_RS24995.
- 2 H(+) + NADH(2-) + (5-hydroxyindol-3-yl)acetate <-> (5-hydroxyindol-3-yl)acetaldehyde + H2O + NAD(+) in the intracellular. 5-Hydroxyindoleacetaldehyde:NAD+ oxidoreductase (EC 1.2.1.3), encoded by ATU_RS15740 or ATU_RS18410 or amaB or ATU_RS19830 or ATU_RS22775 or ATU_RS24995.
- H(+) + (5-hydroxyindol-3-yl)acetate + hydrogen peroxide <-> (5-hydroxyindol-3-yl)acetaldehyde + H2O + dioxygen in the intracellular. 5-hydroxyindoleacetaldehyde:oxygen oxidoreductase (EC 1.2.3.1), encoded by ATU_RS15740 or ATU_RS18410 or amaB or ATU_RS19830 or ATU_RS22775 or ATU_RS24995.
- 2 H(+) + 2 hydrogen peroxide + 2 superoxide + Cinnavalininate <-> 2 3-hydroxyanthranilate + 4 dioxygen in the intracellular. R02670 (EC 1.11.1.21, 1.11.1.6), encoded by katE or katG.
- H2O + an oxidized flavoprotein + 6-hydroxymelatonin <-> melatonin + a reduced flavoprotein + dioxygen in the intracellular. substrate,reduced-flaboprotein:oxygen oxidoreductase (RH-hydroxylating or -epoxidizing) (EC 1.14.14.1), encoded by ATU_RS06200.
- CoA + acetoacetyl-CoA(4-) <-> 2 acetyl-CoA(4-) in the intracellular. Acetyl-CoA:acetyl-CoA C-acetyltransferase (EC 2.3.1.16, 2.3.1.9), encoded by ATU_RS02470 or ATU_RS13475 or ATU_RS16090 or ATU_RS22650.